PEP-dependent transporter in an organism or community that the file does not name
Subsystem of SRR9274990.asm1 (Gibbons-Lab/2021_microbiome_course_data), a genome-scale metabolic model of an organism or community that the file does not name. It holds 3 reactions and 2 genes.
The model file names no subsystems; reactions are grouped by the subsystem or pathway that their identifiers have in BiGG, VMH, KEGG or MetaCyc, so a group may be only a fragment of its pathway.

1. FUCpts
   L-fuculose [extracellular space] + Phosphoenolpyruvate [cytosol] → L-Fuculose 1-phosphate [cytosol] + Pyruvate [cytosol]

2. GLCADpts
   Alpha D-glucose [extracellular space] + Phosphoenolpyruvate [cytosol] → Alpha-D-glucose 6 phosphate [cytosol] + Pyruvate [cytosol]
   Genes: k141_11_72

3. D-sorbitol transport via PEP:Pyr PTS (SBTpts)
   Phosphoenolpyruvate [cytosol] + D-Sorbitol [extracellular space] → Pyruvate [cytosol] + D-Sorbitol 6-phosphate [cytosol]
   Genes: k141_19_49

Genes: k141_11_72, k141_19_49